Fatty acid metabolism - Corynebacterium aquatimens
KEGG pathway caqm01212
Organism: Corynebacterium aquatimens (Prokaryotes > Bacteria > Actinomycetota > Corynebacterium)
The steps and any description are KEGG's general ones. This genome's genes are matched to them by orthology.
Class: Pathway map

## beta-Oxidation (module M00087, partly present)
1. Palmitoyl-CoA => trans-Hexadec-2-enoyl-CoA. Palmitoyl-CoA + FAD <=> trans-Hexadec-2-enoyl-CoA + FADH2 (R01279, EC 1.3.3.6). Catalysed by acyl-CoA oxidase: CAQUA_03695.
2. trans-Hexadec-2-enoyl-CoA <=> (S)-3-Hydroxyhexadecanoyl-CoA. Reaction R04738. No gene is listed for this step.
3. (S)-3-Hydroxyhexadecanoyl-CoA <=> 3-Oxopalmitoyl-CoA. (S)-3-Hydroxyhexadecanoyl-CoA + NAD+ <=> 3-Oxopalmitoyl-CoA + NADH + H+ (R04737, EC 1.1.1.35). Catalysed by 3-hydroxyacyl-CoA dehydrogenase: fadN (CAQUA_02845).
4. 3-Oxopalmitoyl-CoA <=> Tetradecanoyl-CoA + Acetyl-CoA. Tetradecanoyl-CoA + Acetyl-CoA <=> CoA + 3-Oxopalmitoyl-CoA (R03991, EC 2.3.1.16). Catalysed by acetyl-CoA acyltransferase: fadA (CAQUA_02945).
5. Tetradecanoyl-CoA => trans-Tetradec-2-enoyl-CoA. Tetradecanoyl-CoA + FAD <=> trans-Tetradec-2-enoyl-CoA + FADH2 (R03990, EC 1.3.3.6). Catalysed by acyl-CoA oxidase: CAQUA_03695.
6. trans-Tetradec-2-enoyl-CoA <=> (S)-3-Hydroxytetradecanoyl-CoA. Reaction R04740. No gene is listed for this step.
7. (S)-3-Hydroxytetradecanoyl-CoA <=> 3-Oxotetradecanoyl-CoA. (S)-3-Hydroxytetradecanoyl-CoA + NAD+ <=> 3-Oxotetradecanoyl-CoA + NADH (R04739, EC 1.1.1.35). Catalysed by 3-hydroxyacyl-CoA dehydrogenase: fadN.
8. 3-Oxotetradecanoyl-CoA <=> Lauroyl-CoA + Acetyl-CoA. Lauroyl-CoA + Acetyl-CoA <=> CoA + 3-Oxotetradecanoyl-CoA (R03858, EC 2.3.1.16). Catalysed by acetyl-CoA acyltransferase: fadA.
9. Lauroyl-CoA => 2-trans-Dodecenoyl-CoA. Lauroyl-CoA + FAD <=> 2-trans-Dodecenoyl-CoA + FADH2 (R03857, EC 1.3.3.6). Catalysed by acyl-CoA oxidase: CAQUA_03695.
10. 2-trans-Dodecenoyl-CoA <=> (S)-3-Hydroxydodecanoyl-CoA. Reaction R04170. No gene is listed for this step.
11. (S)-3-Hydroxydodecanoyl-CoA <=> 3-Oxododecanoyl-CoA. (S)-3-Hydroxydodecanoyl-CoA + NAD+ <=> 3-Oxododecanoyl-CoA + NADH + H+ (R04741, EC 1.1.1.35). Catalysed by 3-hydroxyacyl-CoA dehydrogenase: fadN.
12. 3-Oxododecanoyl-CoA <=> Decanoyl-CoA + Acetyl-CoA. Decanoyl-CoA + Acetyl-CoA <=> CoA + 3-Oxododecanoyl-CoA (R04742, EC 2.3.1.16). Catalysed by acetyl-CoA acyltransferase: fadA.
13. Decanoyl-CoA => trans-Dec-2-enoyl-CoA. Decanoyl-CoA + FAD <=> trans-Dec-2-enoyl-CoA + FADH2 (R04754, EC 1.3.3.6). Catalysed by acyl-CoA oxidase: CAQUA_03695.
14. trans-Dec-2-enoyl-CoA <=> (S)-Hydroxydecanoyl-CoA. Reaction R04744. No gene is listed for this step.
15. (S)-Hydroxydecanoyl-CoA <=> 3-Oxodecanoyl-CoA. (S)-Hydroxydecanoyl-CoA + NAD+ <=> 3-Oxodecanoyl-CoA + NADH + H+ (R04743, EC 1.1.1.35). Catalysed by 3-hydroxyacyl-CoA dehydrogenase: fadN.
16. 3-Oxodecanoyl-CoA <=> Octanoyl-CoA + Acetyl-CoA. Octanoyl-CoA + Acetyl-CoA <=> CoA + 3-Oxodecanoyl-CoA (R03778, EC 2.3.1.16). Catalysed by acetyl-CoA acyltransferase: fadA.
17. Octanoyl-CoA => trans-Oct-2-enoyl-CoA. Octanoyl-CoA + FAD <=> trans-Oct-2-enoyl-CoA + FADH2 (R03777, EC 1.3.3.6). Catalysed by acyl-CoA oxidase: CAQUA_03695.
18. trans-Oct-2-enoyl-CoA <=> (S)-3-Hydroxyoctanoyl-CoA. Reaction R04746. No gene is listed for this step.
19. (S)-3-Hydroxyoctanoyl-CoA <=> 3-Oxooctanoyl-CoA. (S)-3-Hydroxyoctanoyl-CoA + NAD+ <=> 3-Oxooctanoyl-CoA + NADH + H+ (R04745, EC 1.1.1.35). Catalysed by 3-hydroxyacyl-CoA dehydrogenase: fadN.
20. 3-Oxooctanoyl-CoA <=> Hexanoyl-CoA + Acetyl-CoA. Hexanoyl-CoA + Acetyl-CoA <=> CoA + 3-Oxooctanoyl-CoA (R04747, EC 2.3.1.16). Catalysed by acetyl-CoA acyltransferase: fadA.
21. Hexanoyl-CoA => trans-Hex-2-enoyl-CoA. Hexanoyl-CoA + FAD <=> trans-Hex-2-enoyl-CoA + FADH2 (R04751, EC 1.3.3.6). Catalysed by acyl-CoA oxidase: CAQUA_03695.
22. trans-Hex-2-enoyl-CoA <=> (S)-Hydroxyhexanoyl-CoA. Reaction R04749. No gene is listed for this step.
23. (S)-Hydroxyhexanoyl-CoA <=> 3-Oxohexanoyl-CoA. (S)-Hydroxyhexanoyl-CoA + NAD+ <=> 3-Oxohexanoyl-CoA + NADH + H+ (R04748, EC 1.1.1.35). Catalysed by 3-hydroxyacyl-CoA dehydrogenase: fadN.
24. 3-Oxohexanoyl-CoA <=> Butanoyl-CoA + Acetyl-CoA. Acetyl-CoA + Butanoyl-CoA <=> CoA + 3-Oxohexanoyl-CoA (R01177, EC 2.3.1.16, 2.3.1.9). Catalysed by acetyl-CoA C-acetyltransferase: bktB (CAQUA_02840), fadI (CAQUA_03690), CAQUA_07890; acetyl-CoA acyltransferase: fadA.
25. Butanoyl-CoA <=> Crotonoyl-CoA. Butanoyl-CoA + FAD <=> FADH2 + Crotonoyl-CoA (R01175, EC 1.3.3.6). Catalysed by acyl-CoA oxidase: CAQUA_03695.
26. Crotonoyl-CoA <=> (S)-3-Hydroxybutanoyl-CoA. Reaction R03026. No gene is listed for this step.
27. (S)-3-Hydroxybutanoyl-CoA <=> Acetoacetyl-CoA. (S)-3-Hydroxybutanoyl-CoA + NAD+ <=> Acetoacetyl-CoA + NADH + H+ (R01975, EC 1.1.1.35). Catalysed by 3-hydroxyacyl-CoA dehydrogenase: fadN.
28. Acetoacetyl-CoA <=> Acetyl-CoA. 2 Acetyl-CoA <=> CoA + Acetoacetyl-CoA (R00238, EC 2.3.1.16, 2.3.1.9). Catalysed by acetyl-CoA C-acetyltransferase: bktB, fadI, CAQUA_07890; acetyl-CoA acyltransferase: fadA.

## Further reactions
- Acetoacetyl-[acp] => (3R)-3-Hydroxybutanoyl-[acyl-carrier protein]. (3R)-3-Hydroxybutanoyl-[acyl-carrier protein] + NADP+ <=> Acetoacetyl-[acp] + NADPH + H+ (R04533, EC 1.1.1.100). Catalysed by 3-oxoacyl-[acyl-carrier protein] reductase: fabG3 (CAQUA_03685).
- 3-Oxohexanoyl-[acp] => (3R)-3-Hydroxyhexanoyl-[acyl-carrier protein]. (3R)-3-Hydroxyhexanoyl-[acyl-carrier protein] + NADP+ <=> 3-Oxohexanoyl-[acp] + NADPH + H+ (R04953, EC 1.1.1.100). Catalysed by 3-oxoacyl-[acyl-carrier protein] reductase: fabG3.
- 3-Oxooctanoyl-[acp] => (3R)-3-Hydroxyoctanoyl-[acyl-carrier protein]. (3R)-3-Hydroxyoctanoyl-[acyl-carrier protein] + NADP+ <=> 3-Oxooctanoyl-[acp] + NADPH + H+ (R04536, EC 1.1.1.100). Catalysed by 3-oxoacyl-[acyl-carrier protein] reductase: fabG3.
- 3-Oxodecanoyl-[acp] => (3R)-3-Hydroxydecanoyl-[acyl-carrier protein]. (3R)-3-Hydroxydecanoyl-[acyl-carrier protein] + NADP+ <=> 3-Oxodecanoyl-[acp] + NADPH (R04534, EC 1.1.1.100). Catalysed by 3-oxoacyl-[acyl-carrier protein] reductase: fabG3.
- 3-Oxododecanoyl-[acp] => (3R)-3-Hydroxydodecanoyl-[acyl-carrier protein]. (3R)-3-Hydroxydodecanoyl-[acyl-carrier protein] + NADP+ <=> 3-Oxododecanoyl-[acp] + NADPH + H+ (R04964, EC 1.1.1.100). Catalysed by 3-oxoacyl-[acyl-carrier protein] reductase: fabG3.
- 3-Oxotetradecanoyl-[acp] => (3R)-3-Hydroxytetradecanoyl-[acyl-carrier protein]. (3R)-3-Hydroxytetradecanoyl-[acyl-carrier protein] + NADP+ <=> 3-Oxotetradecanoyl-[acp] + NADPH + H+ (R04566, EC 1.1.1.100). Catalysed by 3-oxoacyl-[acyl-carrier protein] reductase: fabG3.
- 3-Oxohexadecanoyl-[acp] => (3R)-3-Hydroxypalmitoyl-[acyl-carrier protein]. (3R)-3-Hydroxypalmitoyl-[acyl-carrier protein] + NADP+ <=> 3-Oxohexadecanoyl-[acp] + NADPH + H+ (R04543, EC 1.1.1.100). Catalysed by 3-oxoacyl-[acyl-carrier protein] reductase: fabG3.
- (6Z,9Z,12Z,15Z,18Z,21Z)-Tetracosahexaenoyl-CoA => (2E,6Z,9Z,12Z,15Z,18Z,21Z)-Tetracosaheptaenoyl-CoA. (6Z,9Z,12Z,15Z,18Z,21Z)-Tetracosahexaenoyl-CoA + Oxygen <=> (2E,6Z,9Z,12Z,15Z,18Z,21Z)-Tetracosaheptaenoyl-CoA + Hydrogen peroxide (R07934, EC 1.3.3.6). Catalysed by acyl-CoA oxidase: CAQUA_03695.
- (6Z,9Z,12Z,15Z,18Z)-Tetracosapentaenoyl-CoA => (2E,6Z,9Z,12Z,15Z,18Z)-Tetracosahexaenoyl-CoA. (6Z,9Z,12Z,15Z,18Z)-Tetracosapentaenoyl-CoA + Oxygen <=> (2E,6Z,9Z,12Z,15Z,18Z)-Tetracosahexaenoyl-CoA + Hydrogen peroxide (R07950, EC 1.3.3.6). Catalysed by acyl-CoA oxidase: CAQUA_03695.
- Acetyl-CoA => Malonyl-CoA. ATP + Acetyl-CoA + HCO3- <=> ADP + Orthophosphate + Malonyl-CoA (R00742, EC 6.4.1.2). Catalysed by acetyl-CoA/propionyl-CoA/long-chain acyl-CoA carboxylase, biotin carboxylase, biotin carboxyl carrier protein: accC (CAQUA_09320).
- Hexadecanoic acid => Palmitoyl-CoA. ATP + Hexadecanoic acid + CoA <=> AMP + Palmitoyl-CoA + Diphosphate (R01280, EC 6.2.1.3). Catalysed by long-chain-fatty-acid---CoA ligase: fadD1 (CAQUA_01245), fadD2 (CAQUA_02285), CAQUA_03255, CAQUA_03260.
- 3-Oxostearoyl-[acp] => (3R)-3-Hydroxyoctadecanoyl-[acyl-carrier protein]. 3-Oxostearoyl-[acp] + NADPH + H+ <=> (3R)-3-Hydroxyoctadecanoyl-[acyl-carrier protein] + NADP+ (R07763, EC 1.1.1.100). Catalysed by 3-oxoacyl-[acyl-carrier protein] reductase: fabG3.

## Modules complete in this genome
- beta-Oxidation, acyl-CoA synthesis (M00086)
